A KEGG organism pathway
Organism: Bdellovibrio sp. ZAP7 (Prokaryotes > Bacteria > Bdellovibrionota > Bdellovibrio)
Derived from the reference map by orthology, which does not show that the pathway is active here.

[Reactions]
D-Glucose 1-phosphate => UDP-glucose. UTP + D-Glucose 1-phosphate <=> Diphosphate + UDP-glucose (R00289, EC 2.7.7.9). Catalysed by UTP--glucose-1-phosphate uridylyltransferase: galU (DOM22_19420).
Starch => D-Glucose 1-phosphate. Starch + Orthophosphate <=> Amylose + D-Glucose 1-phosphate (R02111, EC 2.4.1.1). Catalysed by pullulanase: DOM22_16590.
D-Glucose 1-phosphate <=> D-Glucose 6-phosphate (R08639, EC 5.4.2.2). Catalysed by phosphomannomutase / phosphoglucomutase: DOM22_00060.
D-Glucose => D-Glucose 6-phosphate. ATP + D-Glucose <=> ADP + D-Glucose 6-phosphate (R00299, EC 2.7.1.2). Catalysed by glucokinase: DOM22_16615.
D-Glucose 6-phosphate <=> D-Fructose 6-phosphate (R00771, EC 5.3.1.9). Catalysed by glucose-6-phosphate isomerase: DOM22_16625.
UDP-glucose + D-Glucose 6-phosphate => alpha,alpha'-Trehalose 6-phosphate. UDP-glucose + alpha-D-Glucose 6-phosphate <=> UDP + alpha,alpha'-Trehalose 6-phosphate (R02737, EC 2.4.1.15). Catalysed by trehalose 6-phosphate synthase/phosphatase: DOM22_11320.
alpha,alpha'-Trehalose 6-phosphate => alpha,alpha-Trehalose. alpha,alpha'-Trehalose 6-phosphate + H2O <=> alpha,alpha-Trehalose + Orthophosphate (R02778, EC 3.1.3.12). Catalysed by trehalose 6-phosphate synthase/phosphatase: DOM22_11320.
Starch <=> Dextrin + Maltose (R02112, EC 3.2.1.1). Catalysed by alpha-amylase: DOM22_16610.
Maltose => D-Glucose. Maltose + H2O <=> 2 D-Glucose (R00028, EC 3.2.1.20). Catalysed by alpha-glucosidase: DOM22_04210.
Maltodextrin => Maltose. Maltodextrin + H2O <=> Maltose (R11262, EC 3.2.1.1). Catalysed by alpha-amylase: DOM22_16610.
Sucrose => D-Glucose + D-Fructose. Sucrose + H2O <=> D-Fructose + D-Glucose (R00801, EC 3.2.1.20). Catalysed by alpha-glucosidase: DOM22_04210.

This pathway is Starch and sucrose metabolism - Bdellovibrio sp. ZAP7.
KEGG pathway bdz00500
Class: Metabolism > Carbohydrate metabolism
